Glutathione metabolism in Acinetobacter baumannii WC A 92
Subsystem of AGORA2 Acinetobacter baumannii WC A 92, a genome-scale metabolic model of Acinetobacter baumannii WC A 92, version 2.01. It holds 7 reactions and 11 genes.

- L-3-Cyanoalanine + L-glutamate + H+ ⇌ gamma-Glutamyl-beta-cyanoalanine + H2O in the cytosol. (5-Glutamyl)-peptide:amino-acid 5-glutamyltransferase (EC 2.3.2.2), encoded by ACINWCA92_RS12025. MetaNetX MNXR74185.
- L-3-Cyanoalanine + L-glutamate + 2 H+ → gamma-Glutamyl-3-aminopropiononitrile + CO2 + H2O in the cytosol. (5-Glutamyl)-peptide:amino-acid 5-glutamyltransferase (EC 2.3.2.2), encoded by ACINWCA92_RS12025. MetaNetX MNXR79647.
- L-cysteinylglycine + H2O → L-cysteine + Glycine in the cytosol. Alanyl Aminopeptidase (Cys-Gly) (EC 3.4.11.1, 3.4.11.2, 3.4.11.23, 3.4.13.-, 3.4.13.18), encoded by (ACINWCA92_RS08140 or ACINWCA92_RS16530) or ACINWCA92_RS14180 or (ACINWCA92_RS16685 or ACINWCA92_RS10740) or ACINWCA92_RS14800. Rhea 28786; KEGG R00899; MetaNetX MNXR95828.
- ATP + L-cysteine + L-glutamate → ADP + gamma-L-Glutamyl-L-cysteine + H+ + phosphate in the cytosol. Gamma-Glutamylcysteine Synthetase (EC 6.3.2.2), encoded by ACINWCA92_RS05970. Rhea 13288; KEGG R00894; MetaNetX MNXR100074.
- ATP + gamma-L-Glutamyl-L-cysteine + Glycine → ADP + Reduced glutathione + H+ + phosphate in the cytosol. Glutathione Synthetase (EC 6.3.2.3), encoded by ACINWCA92_RS18250. Rhea 13560; KEGG R00497; MetaNetX MNXR100450.
- 2 Reduced glutathione + Hydrogen peroxide → Oxidized glutathione + 2 H2O in the cytosol. Glutathione Peroxidase (EC 1.11.1.9), encoded by ACINWCA92_RS09785 or ACINWCA92_RS11490. MetaNetX MNXR2828.
- L-cysteinylglycine + L-glutamate → Reduced glutathione + H2O in the cytosol. Gamma-glutamyltransferase (EC 2.3.2.2), encoded by ACINWCA92_RS12025. MetaNetX MNXR31648.